One subsystem of The Consensus Genome-Scale Metabolic Model of Yeast (hongzhonglu/digital_cell_course), a genome-scale metabolic model of Saccharomyces cerevisiae S288C: 8 reactions and 10 genes.

reaction | equation | compartment | EC | gene rule | PMID
2-aminoadipate transaminase | 2-oxoadipic acid + L-glutamate ⇌ 2-oxoglutarate + L-2-aminoadipate | cytoplasm | 2.6.1.39, 2.6.1.57, 2.6.1.7 | YER152C or ARO8 [YGL202W] or BNA3 [YJL060W] | 10714900, 19342587
L-aminoadipate-semialdehyde dehydrogenase (NADPH) | ATP + H+ + L-2-aminoadipate + NADPH → AMP + diphosphate + L-allysine + NADP(+) | cytoplasm | 1.2.1.31, 1.2.1.95, 2.7.8.7 | LYS2 [YBR115C] and LYS5 [YGL154C] | 3928261
saccharopine dehydrogenase (NADP, L-glutamate forming) | H+ + L-allysine + L-glutamate + NADPH → H2O + L-saccharopine + NADP(+) | cytoplasm | 1.5.1.10 | LYS9 [YNR050C] | 3123231
saccharopine dehydrogenase (NAD, L-lysine forming) | H2O + L-saccharopine + NAD → 2-oxoglutarate + H+ + L-lysine + NADH | cytoplasm | 1.5.1.7 | LYS1 [YIR034C] | 3928261
2-methylcitrate dehydratase | homocitrate ⇌ but-1-ene-1,2,4-tricarboxylic acid + H2O | mitochondrion | 4.2.1.36 | LYS4 [YDR234W] | 5908136
homoacontinate hydratase | but-1-ene-1,2,4-tricarboxylic acid + H2O ⇌ homoisocitrate | mitochondrion | 4.2.1.36 | ACO2 [YJL200C] or LYS4 [YDR234W] | 2507177
homoisocitrate dehydrogenase | homoisocitrate + NAD → 2-oxoadipic acid + CO2 + NADH | mitochondrion | 1.1.1.87 | LYS12 [YIL094C] | 10714900
citrate hydroxymutase | citrate ⇌ isocitrate | mitochondrion | 4.2.1.- | ACO2 [YJL200C] | -

Genes: YER152C, ARO8, BNA3, LYS4, ACO2, LYS12, LYS2, LYS5, LYS1, LYS9

Subsystem: Lysine metabolism